# Metabolic pathways - Methanolobus zinderi (part 1 of 4)
KEGG pathway mzi01100
Organism: Methanolobus zinderi (Prokaryotes > Archaea > Methanobacteriota > Methanolobus)
Genes are placed on KEGG's reference pathway by orthology. The organism may not use every step.
Only part of this genome's gene assignments is listed here.
Class: Pathway map

2-Oxocarboxylic acid chain extension, 2-oxoglutarate => 2-oxoadipate => 2-oxopimelate => 2-oxosuberate (module M00608, complete in this genome):
1. 2-Oxoglutarate + Acetyl-CoA <=> (R)-2-Hydroxybutane-1,2,4-tricarboxylate. Acetyl-CoA + H2O + 2-Oxoglutarate <=> (R)-2-Hydroxybutane-1,2,4-tricarboxylate + CoA (R00271, EC 2.3.3.14). Catalysed by methanogen homocitrate synthase: aksA (HWN40_08205).
2. (R)-2-Hydroxybutane-1,2,4-tricarboxylate <=> (Z)-But-1-ene-1,2,4-tricarboxylate. (R)-2-Hydroxybutane-1,2,4-tricarboxylate <=> (Z)-But-1-ene-1,2,4-tricarboxylate + H2O (R03444, EC 4.2.1.114). Catalysed by methanogen homoaconitase large subunit: HWN40_08640; methanogen homoaconitase small subunit: HWN40_10575.
3. (Z)-But-1-ene-1,2,4-tricarboxylate <=> Homoisocitrate. Homoisocitrate <=> (Z)-But-1-ene-1,2,4-tricarboxylate + H2O (R04371, EC 4.2.1.114). Catalysed by methanogen homoaconitase large subunit: HWN40_08640; methanogen homoaconitase small subunit: HWN40_10575.
  Alternative to steps 2-3: (R)-2-Hydroxybutane-1,2,4-tricarboxylate <=> Homoisocitrate (R09720, EC 4.2.1.114). Catalysed by methanogen homoaconitase large subunit: HWN40_08640; methanogen homoaconitase small subunit: HWN40_10575.
4. Homoisocitrate <=> 2-Oxoadipate. Homoisocitrate + NAD+ <=> 2-Oxoadipate + CO2 + NADH + H+ (R01934, EC 1.1.1.87). Catalysed by methanogen homoisocitrate dehydrogenase: HWN40_10585.
5. 2-Oxoadipate + Acetyl-CoA <=> (R)-(Homo)2-citrate. 2-Oxoadipate + Acetyl-CoA + H2O <=> (R)-(Homo)2-citrate + CoA (R08331, EC 2.3.3.-). Catalysed by methanogen homocitrate synthase: aksA.
6. (R)-(Homo)2-citrate <=> cis-(Homo)2-aconitate. (R)-(Homo)2-citrate <=> cis-(Homo)2-aconitate + H2O (R10392, EC 4.2.1.114). Catalysed by methanogen homoaconitase large subunit: HWN40_08640; methanogen homoaconitase small subunit: HWN40_10575.
7. cis-(Homo)2-aconitate <=> (-)-threo-Iso(homo)2-citrate. cis-(Homo)2-aconitate + H2O <=> (-)-threo-Iso(homo)2-citrate (R10393, EC 4.2.1.114). Catalysed by methanogen homoaconitase large subunit: HWN40_08640; methanogen homoaconitase small subunit: HWN40_10575.
  Alternative to steps 6-7: (R)-(Homo)2-citrate <=> (-)-threo-Iso(homo)2-citrate (R10391, EC 4.2.1.114). Catalysed by methanogen homoaconitase large subunit: HWN40_08640; methanogen homoaconitase small subunit: HWN40_10575.
8. (-)-threo-Iso(homo)2-citrate <=> 2-Oxopimelate. (-)-threo-Iso(homo)2-citrate + NAD+ <=> 2-Oxopimelate + CO2 + NADH + H+ (R08214, EC 1.1.1.-). Catalysed by methanogen homoisocitrate dehydrogenase: HWN40_10585.
9. 2-Oxopimelate + Acetyl-CoA <=> (R)-(Homo)3-citrate. 2-Oxopimelate + Acetyl-CoA + H2O <=> (R)-(Homo)3-citrate + CoA (R08332, EC 2.3.3.-). Catalysed by methanogen homocitrate synthase: aksA.
10. (R)-(Homo)3-citrate <=> cis-(Homo)3-aconitate. (R)-(Homo)3-citrate <=> cis-(Homo)3-aconitate + H2O (R10395, EC 4.2.1.114). Catalysed by methanogen homoaconitase large subunit: HWN40_08640; methanogen homoaconitase small subunit: HWN40_10575.
11. cis-(Homo)3-aconitate <=> (-)-threo-Iso(homo)3-citrate. cis-(Homo)3-aconitate + H2O <=> (-)-threo-Iso(homo)3-citrate (R10396, EC 4.2.1.114). Catalysed by methanogen homoaconitase large subunit: HWN40_08640; methanogen homoaconitase small subunit: HWN40_10575.
  Alternative to steps 10-11: (R)-(Homo)3-citrate <=> (-)-threo-Iso(homo)3-citrate (R10394, EC 4.2.1.114). Catalysed by methanogen homoaconitase large subunit: HWN40_08640; methanogen homoaconitase small subunit: HWN40_10575.
12. (-)-threo-Iso(homo)3-citrate <=> 2-Oxosuberate. (-)-threo-Iso(homo)3-citrate + NAD+ <=> 2-Oxosuberate + CO2 + NADH + H+ (R08215, EC 1.1.1.-). Catalysed by methanogen homoisocitrate dehydrogenase: HWN40_10585.

Glycolysis (Embden-Meyerhof pathway), glucose => pyruvate (module M00001, complete in this genome):
1. alpha-D-Glucose <=> alpha-D-Glucose 6-phosphate. alpha-D-Glucose + ADP <=> alpha-D-Glucose 6-phosphate + AMP (R09085, EC 2.7.1.147). Catalysed by ADP-dependent phosphofructokinase/glucokinase: HWN40_02795, HWN40_02800.
2. alpha-D-Glucose 6-phosphate <=> D-Fructose 6-phosphate (R13199, EC 5.3.1.9). Catalysed by glucose-6-phosphate isomerase, archaeal: HWN40_11435.
3. D-Fructose 6-phosphate <=> D-Fructose 1,6-bisphosphate. ATP + D-Fructose 6-phosphate <=> ADP + D-Fructose 1,6-bisphosphate (R00756, EC 2.7.1.11). Catalysed by 6-phosphofructokinase 2: HWN40_08135. Alternatively: ADP + D-Fructose 6-phosphate <=> AMP + D-Fructose 1,6-bisphosphate (R05805, EC 2.7.1.146). Catalysed by ADP-dependent phosphofructokinase/glucokinase: HWN40_02795, HWN40_02800.
4. D-Fructose 1,6-bisphosphate <=> Glycerone phosphate + D-Glyceraldehyde 3-phosphate (R01068, EC 4.1.2.13). Catalysed by fructose-bisphosphate aldolase / 6-deoxy-5-ketofructose 1-phosphate synthase: HWN40_02565; fructose-bisphosphate aldolase / 2-amino-3,7-dideoxy-D-threo-hept-6-ulosonate synthase: HWN40_01580, HWN40_01705.
5. Glycerone phosphate <=> D-Glyceraldehyde 3-phosphate. D-Glyceraldehyde 3-phosphate <=> Glycerone phosphate (R01015, EC 5.3.1.1). Catalysed by triosephosphate isomerase (TIM): tpiA (HWN40_01680).
6. D-Glyceraldehyde 3-phosphate <=> 3-Phospho-D-glyceroyl phosphate. D-Glyceraldehyde 3-phosphate + Orthophosphate + NAD+ <=> 3-Phospho-D-glyceroyl phosphate + NADH + H+ (R01061, EC 1.2.1.59). Catalysed by glyceraldehyde-3-phosphate dehydrogenase (NAD(P)+) (phosphorylating): HWN40_08190. Alternatively: D-Glyceraldehyde 3-phosphate + Orthophosphate + NADP+ <=> 3-Phospho-D-glyceroyl phosphate + NADPH + H+ (R01063, EC 1.2.1.59). Catalysed by glyceraldehyde-3-phosphate dehydrogenase (NAD(P)+) (phosphorylating): HWN40_08190.
7. 3-Phospho-D-glyceroyl phosphate <=> 3-Phospho-D-glycerate. ATP + 3-Phospho-D-glycerate <=> ADP + 3-Phospho-D-glyceroyl phosphate (R01512, EC 2.7.2.3). Catalysed by phosphoglycerate kinase: HWN40_02695.
8. 3-Phospho-D-glycerate <=> 2-Phospho-D-glycerate. 2-Phospho-D-glycerate <=> 3-Phospho-D-glycerate (R01518, EC 5.4.2.12). Catalysed by 2,3-bisphosphoglycerate-independent phosphoglycerate mutase: HWN40_00325; 2,3-bisphosphoglycerate-independent phosphoglycerate mutase: HWN40_11345.
9. 2-Phospho-D-glycerate <=> Phosphoenolpyruvate. 2-Phospho-D-glycerate <=> Phosphoenolpyruvate + H2O (R00658, EC 4.2.1.11). Catalysed by enolase 1/2/3: eno (HWN40_02270).
10. Phosphoenolpyruvate <=> Pyruvate. ATP + Pyruvate <=> ADP + Phosphoenolpyruvate (R00200, EC 2.7.1.40). Catalysed by pyruvate kinase: pyk (HWN40_03255).

Methanogenesis, CO2 => methane (module M00567, complete in this genome):
1. CO2 <=> Formylmethanofuran. Formylmethanofuran + 2 Oxidized ferredoxin + H2O <=> Methanofuran + 2 Reduced ferredoxin + CO2 + 2 H+ (R03015, EC 1.2.7.12). Catalysed by formylmethanofuran dehydrogenase subunit A: HWN40_08860; formylmethanofuran dehydrogenase subunit B: HWN40_07700, HWN40_08875; formylmethanofuran dehydrogenase subunit C: HWN40_08865; formylmethanofuran dehydrogenase subunit D: HWN40_07705, HWN40_08870; 4Fe-4S ferredoxin: HWN40_07670, HWN40_08855; 4Fe-4S ferredoxin: HWN40_07695; formylmethanofuran dehydrogenase subunit E: HWN40_10400.
2. Formylmethanofuran <=> 5-Formyl-5,6,7,8-tetrahydromethanopterin. Formylmethanofuran + 5,6,7,8-Tetrahydromethanopterin <=> Methanofuran + 5-Formyl-5,6,7,8-tetrahydromethanopterin (R03390, EC 2.3.1.101). Catalysed by formylmethanofuran--tetrahydromethanopterin N-formyltransferase: fhcD (HWN40_01035).
3. 5-Formyl-5,6,7,8-tetrahydromethanopterin <=> 5,10-Methenyltetrahydromethanopterin. 5,10-Methenyltetrahydromethanopterin + H2O <=> 5-Formyl-5,6,7,8-tetrahydromethanopterin + H+ (R03464, EC 3.5.4.27). Catalysed by methenyltetrahydromethanopterin cyclohydrolase: mch (HWN40_06075).
4. 5,10-Methenyltetrahydromethanopterin <=> 5,10-Methylenetetrahydromethanopterin. 5,10-Methylenetetrahydromethanopterin + Coenzyme F420 + H+ <=> 5,10-Methenyltetrahydromethanopterin + Reduced coenzyme F420 (R04456, EC 1.5.98.1). Catalysed by methylenetetrahydromethanopterin dehydrogenase: HWN40_01520.
5. 5,10-Methylenetetrahydromethanopterin <=> 5-Methyl-5,6,7,8-tetrahydromethanopterin. 5,10-Methylenetetrahydromethanopterin + Reduced coenzyme F420 <=> 5-Methyl-5,6,7,8-tetrahydromethanopterin + Coenzyme F420 (R04464, EC 1.5.98.2). Catalysed by 5,10-methylenetetrahydromethanopterin reductase: mer (HWN40_11975).
6. 5-Methyl-5,6,7,8-tetrahydromethanopterin + Coenzyme M => 2-(Methylthio)ethanesulfonate. 5-Methyl-5,6,7,8-tetrahydromethanopterin + Coenzyme M + 2 Sodium cation(side 1) <=> 5,6,7,8-Tetrahydromethanopterin + 2-(Methylthio)ethanesulfonate + 2 Sodium cation(side 2) (R04347, EC 7.2.1.4). Catalysed by tetrahydromethanopterin S-methyltransferase subunit A: HWN40_11280; tetrahydromethanopterin S-methyltransferase subunit B: HWN40_11275; tetrahydromethanopterin S-methyltransferase subunit C: HWN40_11270; tetrahydromethanopterin S-methyltransferase subunit D: mtrD (HWN40_11265); tetrahydromethanopterin S-methyltransferase subunit E: HWN40_11260; tetrahydromethanopterin S-methyltransferase subunit F: HWN40_11285; tetrahydromethanopterin S-methyltransferase subunit G: mtrG (HWN40_11290); tetrahydromethanopterin S-methyltransferase subunit H: mtrH (HWN40_11295).
7. 2-(Methylthio)ethanesulfonate + Coenzyme B <=> Methane + Coenzyme M 7-mercaptoheptanoylthreonine-phosphate heterodisulfide. Coenzyme B + 2-(Methylthio)ethanesulfonate <=> Coenzyme M 7-mercaptoheptanoylthreonine-phosphate heterodisulfide + Methane (R04541, EC 2.8.4.1). Catalysed by methyl-coenzyme M reductase alpha subunit: mcrA (HWN40_04520); methyl-coenzyme M reductase beta subunit: mcrB (HWN40_04500); methyl-coenzyme M reductase gamma subunit: mcrG (HWN40_04515).
8. Coenzyme M 7-mercaptoheptanoylthreonine-phosphate heterodisulfide <=> Coenzyme B + Coenzyme M. Coenzyme B + Coenzyme M + 2 Oxidized ferredoxin <=> Coenzyme M 7-mercaptoheptanoylthreonine-phosphate heterodisulfide + 2 Reduced ferredoxin + 2 H+ (R11931, EC 1.8.7.3). Catalysed by heterodisulfide reductase subunit A2: HWN40_07675; heterodisulfide reductase subunit B2: hdrB (HWN40_01880); heterodisulfide reductase subunit C2: hdrC (HWN40_01885). Alternatively: Coenzyme M 7-mercaptoheptanoylthreonine-phosphate heterodisulfide + Dihydromethanophenazine <=> Coenzyme B + Coenzyme M + Methanophenazine (R04540, EC 1.8.98.1). Catalysed by heterodisulfide reductase subunit D: HWN40_03860, HWN40_05290; heterodisulfide reductase subunit E: HWN40_03865. Alternatively: Coenzyme B + Coenzyme M + 2 Coenzyme F420 + 2 Reduced ferredoxin + 2 H+ <=> Coenzyme M 7-mercaptoheptanoylthreonine-phosphate heterodisulfide + 2 Reduced coenzyme F420 + 2 Oxidized ferredoxin (R11928, EC 1.8.98.4). Catalysed by heterodisulfide reductase subunit A2: HWN40_07675; heterodisulfide reductase subunit B2: hdrB; heterodisulfide reductase subunit C2: hdrC. Alternatively: Coenzyme B + Coenzyme M + 2 Reduced ferredoxin + 2 H+ <=> Coenzyme M 7-mercaptoheptanoylthreonine-phosphate heterodisulfide + 2 Oxidized ferredoxin + 2 Hydrogen (R11943, EC 1.8.98.5). Catalysed by heterodisulfide reductase subunit A2: HWN40_07675; heterodisulfide reductase subunit B2: hdrB; heterodisulfide reductase subunit C2: hdrC. Alternatively: Coenzyme B + Coenzyme M + 2 Reduced ferredoxin + 2 CO2 + 2 H+ <=> Coenzyme M 7-mercaptoheptanoylthreonine-phosphate heterodisulfide + 2 Oxidized ferredoxin + 2 Formate (R11944, EC 1.8.98.6). Catalysed by heterodisulfide reductase subunit A2: HWN40_07675; heterodisulfide reductase subunit B2: hdrB; heterodisulfide reductase subunit C2: hdrC.

Valine/isoleucine biosynthesis, pyruvate => valine / 2-oxobutanoate => isoleucine (module M00019, complete in this genome):
1. Pyruvate <=> (S)-2-Acetolactate. (S)-2-Acetolactate + CO2 <=> 2 Pyruvate (R00226, EC 2.2.1.6). Catalysed by acetolactate synthase I/II/III large subunit: HWN40_00795, HWN40_04845, HWN40_05300; acetolactate synthase I/III small subunit: ilvN (HWN40_04840).
2. (S)-2-Acetolactate <=> 3-Hydroxy-3-methyl-2-oxobutanoic acid (R05071, EC 1.1.1.86). Catalysed by ketol-acid reductoisomerase: ilvC (HWN40_04835).
3. 3-Hydroxy-3-methyl-2-oxobutanoic acid => (R)-2,3-Dihydroxy-3-methylbutanoate. (R)-2,3-Dihydroxy-3-methylbutanoate + NADP+ <=> 3-Hydroxy-3-methyl-2-oxobutanoic acid + NADPH + H+ (R04440, EC 1.1.1.86). Catalysed by ketol-acid reductoisomerase: ilvC.
  Alternative to steps 2-3: (S)-2-Acetolactate => (R)-2,3-Dihydroxy-3-methylbutanoate. (R)-2,3-Dihydroxy-3-methylbutanoate + NADP+ <=> (S)-2-Acetolactate + NADPH + H+ (R04439, EC 1.1.1.86). Catalysed by ketol-acid reductoisomerase: ilvC.
4. (R)-2,3-Dihydroxy-3-methylbutanoate <=> 3-Methyl-2-oxobutanoic acid. (R)-2,3-Dihydroxy-3-methylbutanoate <=> 3-Methyl-2-oxobutanoic acid + H2O (R04441, EC 4.2.1.9). Catalysed by dihydroxy-acid dehydratase: ilvD (HWN40_08585).
5. 3-Methyl-2-oxobutanoic acid <=> L-Valine. L-Valine + 2-Oxoglutarate <=> 3-Methyl-2-oxobutanoic acid + L-Glutamate (R01214, EC 2.6.1.42). Catalysed by branched-chain amino acid aminotransferase: ilvE (HWN40_00195).
6. New starting compound: 2-Oxobutanoate <=> (S)-2-Aceto-2-hydroxybutanoate. Pyruvate + 2-Oxobutanoate <=> (S)-2-Aceto-2-hydroxybutanoate + CO2 (R08648, EC 2.2.1.6). Catalysed by acetolactate synthase I/II/III large subunit: HWN40_00795, HWN40_04845, HWN40_05300; acetolactate synthase I/III small subunit: ilvN.
7. (S)-2-Aceto-2-hydroxybutanoate <=> (R)-3-Hydroxy-3-methyl-2-oxopentanoate (R05069, EC 1.1.1.86). Catalysed by ketol-acid reductoisomerase: ilvC.
8. (R)-3-Hydroxy-3-methyl-2-oxopentanoate => (R)-2,3-Dihydroxy-3-methylpentanoate. (R)-2,3-Dihydroxy-3-methylpentanoate + NADP+ <=> (R)-3-Hydroxy-3-methyl-2-oxopentanoate + NADPH + H+ (R05068, EC 1.1.1.86). Catalysed by ketol-acid reductoisomerase: ilvC.
9. (R)-2,3-Dihydroxy-3-methylpentanoate <=> (S)-3-Methyl-2-oxopentanoic acid. (R)-2,3-Dihydroxy-3-methylpentanoate <=> (S)-3-Methyl-2-oxopentanoic acid + H2O (R05070, EC 4.2.1.9). Catalysed by dihydroxy-acid dehydratase: ilvD.
10. (S)-3-Methyl-2-oxopentanoic acid <=> L-Isoleucine. L-Isoleucine + 2-Oxoglutarate <=> (S)-3-Methyl-2-oxopentanoic acid + L-Glutamate (R02199, EC 2.6.1.42). Catalysed by branched-chain amino acid aminotransferase: ilvE.

Methanogenesis, acetate => methane (module M00357, complete in this genome):
1. Acetate <=> Acetyl phosphate. Reaction R00315.
2. Acetyl phosphate <=> Acetyl-CoA. Reaction R00230.
  Alternative to steps 1-2: Acetate <=> Acetyl-CoA. ATP + Acetate + CoA <=> AMP + Diphosphate + Acetyl-CoA (R00235, EC 6.2.1.1). Catalysed by acetyl-CoA synthetase: acs (HWN40_02685), HWN40_07275, acs (HWN40_12850).
3. Acetyl-CoA <=> 5-Methyl-5,6,7,8-tetrahydromethanopterin. Acetyl-CoA + 5,6,7,8-Tetrahydromethanopterin <=> CoA + 5-Methyl-5,6,7,8-tetrahydromethanopterin + CO (R09096). Catalysed by acetyl-CoA decarbonylase/synthase, CODH/ACS complex subunit beta: cdhC (HWN40_08235); acetyl-CoA decarbonylase/synthase, CODH/ACS complex subunit delta: cdhD (HWN40_08245); acetyl-CoA decarbonylase/synthase, CODH/ACS complex subunit gamma: HWN40_08250.
4. 5-Methyl-5,6,7,8-tetrahydromethanopterin + Coenzyme M => 2-(Methylthio)ethanesulfonate. Reaction R04347 (HWN40_11280, HWN40_11275, HWN40_11270, mtrD, HWN40_11260, HWN40_11285, mtrG, mtrH), as in step 6 of module M00567.
5. 2-(Methylthio)ethanesulfonate + Coenzyme B <=> Methane + Coenzyme M 7-mercaptoheptanoylthreonine-phosphate heterodisulfide. Reaction R04541 (mcrA, mcrB, mcrG), as in step 7 of module M00567.
6. Coenzyme M 7-mercaptoheptanoylthreonine-phosphate heterodisulfide <=> Coenzyme B + Coenzyme M. Reaction R11931 (HWN40_07675, hdrB, hdrC), as in step 8 of module M00567. Alternatively: Reaction R04540 (HWN40_03860, HWN40_05290, HWN40_03865), as in step 8 of module M00567. Alternatively: Reaction R11928 (HWN40_07675, hdrB, hdrC), as in step 8 of module M00567. Alternatively: Reaction R11943 (HWN40_07675, hdrB, hdrC), as in step 8 of module M00567. Alternatively: Reaction R11944 (HWN40_07675, hdrB, hdrC), as in step 8 of module M00567.

Methanogenesis, methylamine/dimethylamine/trimethylamine => methane (module M00563, complete in this genome):
1. Methylamine <=> 2-(Methylthio)ethanesulfonate. Methylamine + Coenzyme M <=> Ammonia + 2-(Methylthio)ethanesulfonate (R09998, EC 2.1.1.247, 2.1.1.248). Catalysed by [methyl-Co(III) methylamine-specific corrinoid protein]:coenzyme M methyltransferase: HWN40_00845, HWN40_00915, HWN40_05355; methylamine---corrinoid protein Co-methyltransferase: HWN40_00850; monomethylamine corrinoid protein: HWN40_00860, HWN40_00925.
2. New starting compound: Dimethylamine <=> 2-(Methylthio)ethanesulfonate. Dimethylamine + Coenzyme M <=> 2-(Methylthio)ethanesulfonate + Methylamine (R09999, EC 2.1.1.247). Catalysed by [methyl-Co(III) methylamine-specific corrinoid protein]:coenzyme M methyltransferase: HWN40_00845, HWN40_00915, HWN40_05355; dimethylamine corrinoid protein: HWN40_00870, HWN40_00955, HWN40_00960.
3. New starting compound: Trimethylamine <=> 2-(Methylthio)ethanesulfonate. Trimethylamine + Coenzyme M <=> 2-(Methylthio)ethanesulfonate + Dimethylamine (R09124, EC 2.1.1.247). Catalysed by [methyl-Co(III) methylamine-specific corrinoid protein]:coenzyme M methyltransferase: HWN40_00845, HWN40_00915, HWN40_05355; trimethylamine corrinoid protein: HWN40_00890, HWN40_09370.
4. 2-(Methylthio)ethanesulfonate + Coenzyme B <=> Methane + Coenzyme M 7-mercaptoheptanoylthreonine-phosphate heterodisulfide. Reaction R04541 (mcrA, mcrB, mcrG), as in step 7 of module M00567.
5. Coenzyme M 7-mercaptoheptanoylthreonine-phosphate heterodisulfide <=> Coenzyme B. Reaction R11931 (HWN40_07675, hdrB, hdrC), as in step 8 of module M00567. Alternatively: Reaction R04540 (HWN40_03860, HWN40_05290, HWN40_03865), as in step 8 of module M00567. Alternatively: Reaction R11928 (HWN40_07675, hdrB, hdrC), as in step 8 of module M00567. Alternatively: Reaction R11943 (HWN40_07675, hdrB, hdrC), as in step 8 of module M00567. Alternatively: Reaction R11944 (HWN40_07675, hdrB, hdrC), as in step 8 of module M00567.

C5 isoprenoid biosynthesis, mevalonate pathway, archaea (module M00849, complete in this genome):
1. Acetyl-CoA <=> Acetoacetyl-CoA. 2 Acetyl-CoA <=> CoA + Acetoacetyl-CoA (R00238, EC 2.3.1.9). Catalysed by acetyl-CoA C-acetyltransferase: HWN40_00690.
2. Acetoacetyl-CoA + Acetyl-CoA <=> (S)-3-Hydroxy-3-methylglutaryl-CoA. (S)-3-Hydroxy-3-methylglutaryl-CoA + CoA <=> Acetyl-CoA + H2O + Acetoacetyl-CoA (R01978, EC 2.3.3.10). Catalysed by hydroxymethylglutaryl-CoA synthase: HWN40_00685.
3. (S)-3-Hydroxy-3-methylglutaryl-CoA <=> (R)-Mevalonate. (R)-Mevalonate + CoA + 2 NADP+ <=> (S)-3-Hydroxy-3-methylglutaryl-CoA + 2 NADPH + 2 H+ (R02082, EC 1.1.1.34). Catalysed by hydroxymethylglutaryl-CoA reductase (NADPH): hmgA (HWN40_08650).
4. (R)-Mevalonate <=> (R)-5-Phosphomevalonate. ATP + (R)-Mevalonate <=> ADP + (R)-5-Phosphomevalonate (R02245, EC 2.7.1.36). Catalysed by mevalonate kinase: HWN40_04235.
5. (R)-5-Phosphomevalonate <=> trans-Anhydromevalonate 5-phosphate. (R)-5-Phosphomevalonate <=> trans-Anhydromevalonate 5-phosphate + H2O (R12894, EC 4.2.1.182). Catalysed by phosphomecalonate degydratase small subunit: HWN40_10880; phosphomecalonate degydratase large subunit: HWN40_10875.
6. trans-Anhydromevalonate 5-phosphate <=> Isopentenyl phosphate. trans-Anhydromevalonate 5-phosphate <=> Isopentenyl phosphate + CO2 (R12895, EC 4.1.1.126). Catalysed by flavin prenyltransferase: HWN40_12320; anhydromevalonate phosphate decarboxylase: HWN40_10870.
7. From the product of step 3: (R)-Mevalonate <=> (R)-Mevalonate 3-phosphate. Reaction R10779.
8. (R)-Mevalonate 3-phosphate <=> (R)-Mevalonate 3,5-bisphosphate. Reaction R10780.
9. (R)-Mevalonate 3,5-bisphosphate <=> Isopentenyl phosphate. Reaction R10781.
10. Isopentenyl phosphate <=> Isopentenyl diphosphate. ATP + Isopentenyl phosphate <=> ADP + Isopentenyl diphosphate (R10093, EC 2.7.4.26). Catalysed by isopentenyl phosphate kinase: HWN40_04230.
11. Isopentenyl diphosphate <=> Dimethylallyl diphosphate (R01123, EC 5.3.3.2). Catalysed by isopentenyl-diphosphate Delta-isomerase: HWN40_04225.

Citrate cycle, first carbon oxidation, oxaloacetate => 2-oxoglutarate (module M00010, complete in this genome):
1. Oxaloacetate + Acetyl-CoA <=> Citrate. Citrate + CoA <=> Acetyl-CoA + H2O + Oxaloacetate (R00351, EC 2.3.3.1, 2.3.3.3). Catalysed by citrate synthase: HWN40_05760; citrate (Re)-synthase: HWN40_03320.
2. Citrate <=> Isocitrate. Citrate <=> cis-Aconitate + H2O (R01325, EC 4.2.1.3). Catalysed by aconitate hydratase: acnA (HWN40_05755). Then: Isocitrate <=> cis-Aconitate + H2O (R01900, EC 4.2.1.3). Catalysed by aconitate hydratase: acnA. Alternatively: Citrate <=> Isocitrate (R01324, EC 4.2.1.3). Catalysed by aconitate hydratase: acnA.
3. Isocitrate <=> 2-Oxoglutarate. Isocitrate + NADP+ <=> Oxalosuccinate + NADPH + H+ (R01899, EC 1.1.1.42). Catalysed by isocitrate dehydrogenase: HWN40_03310. Then: Oxalosuccinate <=> 2-Oxoglutarate + CO2 (R00268, EC 1.1.1.42). Catalysed by isocitrate dehydrogenase: HWN40_03310. Alternatively: Isocitrate + NADP+ <=> 2-Oxoglutarate + CO2 + NADPH + H+ (R00267, EC 1.1.1.42). Catalysed by isocitrate dehydrogenase: HWN40_03310.

Tryptophan biosynthesis, chorismate => tryptophan (module M00023, complete in this genome):
1. Chorismate <=> Anthranilate. Chorismate + Ammonia <=> Anthranilate + Pyruvate + H2O (R00985, EC 4.1.3.27). Catalysed by anthranilate synthase component I: trpE (HWN40_12045); anthranilate synthase component II: HWN40_12040. Alternatively: Chorismate + L-Glutamine <=> Anthranilate + Pyruvate + L-Glutamate (R00986, EC 4.1.3.27). Catalysed by anthranilate synthase component I: trpE; anthranilate synthase component II: HWN40_12040.
2. Anthranilate <=> N-(5-Phospho-D-ribosyl)anthranilate. N-(5-Phospho-D-ribosyl)anthranilate + Diphosphate <=> Anthranilate + 5-Phospho-alpha-D-ribose 1-diphosphate (R01073, EC 2.4.2.18). Catalysed by anthranilate phosphoribosyltransferase: trpD (HWN40_12055).
3. N-(5-Phospho-D-ribosyl)anthranilate <=> 1-(2-Carboxyphenylamino)-1-deoxy-D-ribulose 5-phosphate (R03509, EC 5.3.1.24). Catalysed by phosphoribosylanthranilate isomerase: HWN40_12050.
4. 1-(2-Carboxyphenylamino)-1-deoxy-D-ribulose 5-phosphate <=> Indoleglycerol phosphate. 1-(2-Carboxyphenylamino)-1-deoxy-D-ribulose 5-phosphate <=> Indoleglycerol phosphate + CO2 + H2O (R03508, EC 4.1.1.48). Catalysed by indole-3-glycerol phosphate synthase: HWN40_05045.
5. Indoleglycerol phosphate <=> L-Tryptophan. L-Serine + Indoleglycerol phosphate <=> L-Tryptophan + D-Glyceraldehyde 3-phosphate + H2O (R02722, EC 4.2.1.20). Catalysed by tryptophan synthase alpha chain: HWN40_05035; tryptophan synthase beta chain: trpB (HWN40_05040); tryptophan synthase beta chain: HWN40_09230.

De novo pyrimidine biosynthesis, glutamine (+ PRPP) => UMP (module M00051, complete in this genome):
1. L-Glutamine <=> Carbamoyl phosphate. 2 ATP + L-Glutamine + HCO3- + H2O <=> 2 ADP + Orthophosphate + L-Glutamate + Carbamoyl phosphate (R00575, EC 6.3.5.5). Catalysed by carbamoyl-phosphate synthase large subunit: carB (HWN40_07650); carbamoyl-phosphate synthase small subunit: carA (HWN40_07655).
2. Carbamoyl phosphate <=> N-Carbamoyl-L-aspartate. Carbamoyl phosphate + L-Aspartate <=> Orthophosphate + N-Carbamoyl-L-aspartate (R01397, EC 2.1.3.2). Catalysed by aspartate carbamoyltransferase catalytic subunit: pyrB (HWN40_01795); aspartate carbamoyltransferase regulatory subunit: HWN40_01790.
3. N-Carbamoyl-L-aspartate <=> (S)-Dihydroorotate. (S)-Dihydroorotate + H2O <=> N-Carbamoyl-L-aspartate (R01993, EC 3.5.2.3). Catalysed by dihydroorotase: HWN40_13125.
4. (S)-Dihydroorotate <=> Orotate. (S)-Dihydroorotate + NAD+ <=> Orotate + H+ + NADH (R01869, EC 1.3.1.14). Catalysed by dihydroorotate dehydrogenase (NAD+) catalytic subunit: HWN40_09395.
5. Orotate + 5-Phospho-alpha-D-ribose 1-diphosphate <=> Orotidine 5'-phosphate. Orotidine 5'-phosphate + Diphosphate <=> Orotate + 5-Phospho-alpha-D-ribose 1-diphosphate (R01870, EC 2.4.2.10). Catalysed by orotate phosphoribosyltransferase: HWN40_03110.
6. Orotidine 5'-phosphate <=> UMP. Orotidine 5'-phosphate <=> UMP + CO2 (R00965, EC 4.1.1.23). Catalysed by orotidine-5'-phosphate decarboxylase: pyrF (HWN40_03980).

F420 biosynthesis, archaea (module M00378, complete in this genome):
1. 5-Amino-6-(1-D-ribitylamino)uracil <=> 5-Amino-5-(4-hydroxybenzyl)-6-(D-ribitylimino)-5,6-dihydrouracil. 5-Amino-6-(1-D-ribitylamino)uracil + L-Tyrosine + S-Adenosyl-L-methionine <=> 5-Amino-5-(4-hydroxybenzyl)-6-(D-ribitylimino)-5,6-dihydrouracil + Iminoglycine + L-Methionine + 5'-Deoxyadenosine (R12161, EC 2.5.1.147). Catalysed by 5-amino-6-(D-ribitylamino)uracil---L-tyrosine 4-hydroxyphenyl transferase: cofH (HWN40_09685).
2. 5-Amino-5-(4-hydroxybenzyl)-6-(D-ribitylimino)-5,6-dihydrouracil <=> 7,8-Didemethyl-8-hydroxy-5-deazariboflavin. 5-Amino-5-(4-hydroxybenzyl)-6-(D-ribitylimino)-5,6-dihydrouracil + S-Adenosyl-L-methionine <=> 7,8-Didemethyl-8-hydroxy-5-deazariboflavin + Ammonia + L-Methionine + 5'-Deoxyadenosine (R12162, EC 4.3.1.32). Catalysed by 7,8-didemethyl-8-hydroxy-5-deazariboflavin synthase: cofG (HWN40_09690).
3. New starting compound: (2S)-2-Phospholactate <=> (2S)-Lactyl-2-diphospho-5'-guanosine. (2S)-2-Phospholactate + GTP <=> (2S)-Lactyl-2-diphospho-5'-guanosine + Diphosphate (R09397, EC 2.7.7.68). Catalysed by 2-phospho-L-lactate/phosphoenolpyruvate guanylyltransferase: cofC (HWN40_09680).
4. (2S)-Lactyl-2-diphospho-5'-guanosine + 7,8-Didemethyl-8-hydroxy-5-deazariboflavin <=> Coenzyme F420-0. 7,8-Didemethyl-8-hydroxy-5-deazariboflavin + (2S)-Lactyl-2-diphospho-5'-guanosine <=> Coenzyme F420-0 + GMP (R09398, EC 2.7.8.28). Catalysed by LPPG:FO 2-phospho-L-lactate transferase: HWN40_11685.
5. Coenzyme F420-0 <=> Coenzyme F420-1. Coenzyme F420-0 + GTP + L-Glutamate <=> Coenzyme F420-1 + GDP + Orthophosphate (R09399, EC 6.3.2.31). Catalysed by coenzyme F420-0:L-glutamate ligase / coenzyme F420-1:gamma-L-glutamate ligase: HWN40_11360.
6. Coenzyme F420-1 <=> Coenzyme F420. Coenzyme F420-1 + GTP + L-Glutamate <=> Coenzyme F420 + GDP + Orthophosphate (R09400, EC 6.3.2.34). Catalysed by coenzyme F420-0:L-glutamate ligase / coenzyme F420-1:gamma-L-glutamate ligase: HWN40_11360.

Pentose bisphosphate pathway (nucleoside degradation), archaea, nucleoside/NMP => 3-PGA/glycerone phosphate (module M00968, complete in this genome):
1. Uridine <=> alpha-D-Ribose 1-phosphate. Reaction R01876.
2. New starting compound: Guanosine <=> alpha-D-Ribose 1-phosphate. Reaction R02147.
3. alpha-D-Ribose 1-phosphate <=> D-Ribose 1,5-bisphosphate. Reaction R11535 or R13089.
4. New starting compound: AMP <=> D-Ribose 1,5-bisphosphate. AMP + Orthophosphate <=> Adenine + D-Ribose 1,5-bisphosphate (R10836, EC 2.4.2.57). Catalysed by AMP phosphorylase: HWN40_05870.
5. New starting compound: CMP <=> D-Ribose 1,5-bisphosphate. CMP + Orthophosphate <=> Cytosine + D-Ribose 1,5-bisphosphate (R10837, EC 2.4.2.57). Catalysed by AMP phosphorylase: HWN40_05870.
6. New starting compound: UMP <=> D-Ribose 1,5-bisphosphate. UMP + Orthophosphate <=> Uracil + D-Ribose 1,5-bisphosphate (R10838, EC 2.4.2.57). Catalysed by AMP phosphorylase: HWN40_05870.
7. D-Ribose 1,5-bisphosphate <=> D-Ribulose 1,5-bisphosphate (R10555, EC 5.3.1.29). Catalysed by ribose 1,5-bisphosphate isomerase: HWN40_00750.
8. D-Ribulose 1,5-bisphosphate <=> 3-Phospho-D-glycerate. D-Ribulose 1,5-bisphosphate + Oxygen <=> 3-Phospho-D-glycerate + 2-Phosphoglycolate (R03140, EC 4.1.1.39). Catalysed by ribulose-bisphosphate carboxylase large chain: HWN40_06055.
9. From the product of step 7: D-Ribulose 1,5-bisphosphate <=> D-Ribulose 1-phosphate. Reaction R13090.
10. D-Ribulose 1-phosphate <=> Glycerone phosphate. D-Ribulose 1-phosphate <=> Glycerone phosphate + Glycolaldehyde (R12696, EC 4.1.2.17). Catalysed by L-fuculose-phosphate aldolase: HWN40_10755.

Methanofuran biosynthesis (module M00935, complete in this genome):
1. D-Glyceraldehyde 3-phosphate <=> (5-Formylfuran-3-yl)methyl phosphate. (5-Formylfuran-3-yl)methyl phosphate + Orthophosphate + 2 H2O <=> 2 D-Glyceraldehyde 3-phosphate (R10935, EC 4.2.3.153). Catalysed by (5-formylfuran-3-yl)methyl phosphate synthase: HWN40_02195.
2. (5-Formylfuran-3-yl)methyl phosphate <=> [5-(Aminomethyl)furan-3-yl]methyl phosphate. (5-Formylfuran-3-yl)methyl phosphate + L-Alanine <=> [5-(Aminomethyl)furan-3-yl]methyl phosphate + Pyruvate (R11038, EC 2.6.1.108). Catalysed by (5-formylfuran-3-yl)methyl phosphate transaminase: HWN40_04100.
3. [5-(Aminomethyl)furan-3-yl]methyl phosphate <=> [5-(Aminomethyl)furan-3-yl]methyl diphosphate. [5-(Aminomethyl)furan-3-yl]methyl phosphate + ATP <=> [5-(Aminomethyl)furan-3-yl]methyl diphosphate + ADP (R11039, EC 2.7.4.31). Catalysed by 5-(aminomethyl)-3-furanmethanol phosphate kinase: HWN40_09625.
4. New starting compound: L-Tyrosine <=> Tyramine. L-Tyrosine <=> Tyramine + CO2 (R00736, EC 4.1.1.25). Catalysed by tyrosine decarboxylase / aspartate 1-decarboxylase: mfnA (HWN40_01010).
5. Tyramine <=> gamma-Glutamyltyramine. ATP + Tyramine + L-Glutamate <=> ADP + Orthophosphate + gamma-Glutamyltyramine (R10902, EC 6.3.4.24). Catalysed by tyramine---L-glutamate ligase: HWN40_09635.
6. [5-(Aminomethyl)furan-3-yl]methyl diphosphate + gamma-Glutamyltyramine <=> (4-{4-[2-(gamma-L-Glutamylamino)ethyl]phenoxymethyl}furan-2-yl)methanamine. [5-(Aminomethyl)furan-3-yl]methyl diphosphate + gamma-Glutamyltyramine <=> (4-{4-[2-(gamma-L-Glutamylamino)ethyl]phenoxymethyl}furan-2-yl)methanamine + Diphosphate (R11040, EC 2.5.1.131). Catalysed by (4-(4-[2-(gamma-L-glutamylamino)ethyl]phenoxymethyl)furan-2-yl)methanamine synthase: HWN40_09630.

Ornithine biosynthesis, glutamate => ornithine (module M00028, complete in this genome):
1. L-Glutamate <=> N-Acetyl-L-glutamate. Acetyl-CoA + L-Glutamate <=> CoA + N-Acetyl-L-glutamate (R00259, EC 2.3.1.1). Catalysed by amino-acid N-acetyltransferase: HWN40_01870, HWN40_12195; glutamate N-acetyltransferase / amino-acid N-acetyltransferase: argJ (HWN40_02775).
2. N-Acetyl-L-glutamate <=> N-Acetyl-L-glutamate 5-phosphate. ATP + N-Acetyl-L-glutamate <=> ADP + N-Acetyl-L-glutamate 5-phosphate (R02649, EC 2.7.2.8). Catalysed by acetylglutamate kinase: argB (HWN40_01835).
3. N-Acetyl-L-glutamate 5-phosphate <=> N-Acetyl-L-glutamate 5-semialdehyde. N-Acetyl-L-glutamate 5-semialdehyde + Orthophosphate + NADP+ <=> N-Acetyl-L-glutamate 5-phosphate + NADPH + H+ (R03443, EC 1.2.1.38). Catalysed by N-acetyl-gamma-glutamyl-phosphate reductase: argC (HWN40_02785).
4. N-Acetyl-L-glutamate 5-semialdehyde <=> N-Acetylornithine. N-Acetylornithine + 2-Oxoglutarate <=> N-Acetyl-L-glutamate 5-semialdehyde + L-Glutamate (R02283, EC 2.6.1.11). Catalysed by acetylornithine/N-succinyldiaminopimelate aminotransferase: HWN40_10720.
5. N-Acetylornithine <=> L-Ornithine. N-Acetylornithine + L-Glutamate <=> L-Ornithine + N-Acetyl-L-glutamate (R02282, EC 2.3.1.35). Catalysed by glutamate N-acetyltransferase / amino-acid N-acetyltransferase: argJ.

Pyrimidine ribonucleotide biosynthesis, UMP => UDP/UTP,CDP/CTP (module M00052, complete in this genome):
1. UMP <=> UDP. ATP + UMP <=> ADP + UDP (R00158, EC 2.7.4.22). Catalysed by uridylate kinase: HWN40_12580.
2. UDP <=> UTP. ATP + UDP <=> ADP + UTP (R00156, EC 2.7.4.6). Catalysed by nucleoside-diphosphate kinase: ndk (HWN40_08405).
3. UTP <=> CTP. ATP + UTP + Ammonia <=> ADP + Orthophosphate + CTP (R00571, EC 6.3.4.2). Catalysed by CTP synthase: pyrG (HWN40_09875). Alternatively: ATP + UTP + L-Glutamine + H2O <=> ADP + Orthophosphate + CTP + L-Glutamate (R00573, EC 6.3.4.2). Catalysed by CTP synthase: pyrG.
4. CTP <=> CDP. ATP + CDP <=> ADP + CTP (R00570, EC 2.7.4.6). Catalysed by nucleoside-diphosphate kinase: ndk.

Molybdenum cofactor biosynthesis, GTP => molybdenum cofactor (module M00880, complete in this genome):
1. GTP <=> (8S)-3',8-Cyclo-7,8-dihydroguanosine 5'-triphosphate. GTP + S-Adenosyl-L-methionine + Reduced acceptor <=> (8S)-3',8-Cyclo-7,8-dihydroguanosine 5'-triphosphate + 5'-Deoxyadenosine + L-Methionine + Acceptor (R09394, EC 4.1.99.22). Catalysed by GTP 3',8-cyclase: HWN40_05920, moaA (HWN40_10665).
2. (8S)-3',8-Cyclo-7,8-dihydroguanosine 5'-triphosphate <=> Precursor Z. (8S)-3',8-Cyclo-7,8-dihydroguanosine 5'-triphosphate + H2O <=> Precursor Z + Diphosphate (R11372, EC 4.6.1.17). Catalysed by cyclic pyranopterin monophosphate synthase: moaC (HWN40_00565).
3. Precursor Z <=> Molybdopterin. Precursor Z + 2 Thiocarboxy-[sulfur-carrier protein] <=> Molybdopterin + 2 Sulfur-carrier protein (R09395, EC 2.8.1.12). Catalysed by molybdopterin synthase catalytic subunit: HWN40_08980.
4. Molybdopterin <=> Adenylated molybdopterin. ATP + Molybdopterin <=> Diphosphate + Adenylated molybdopterin (R09726, EC 2.7.7.75). Catalysed by molybdopterin adenylyltransferase: HWN40_12260.
5. Adenylated molybdopterin <=> Molybdoenzyme molybdenum cofactor. Adenylated molybdopterin + Molybdate <=> Molybdoenzyme molybdenum cofactor + AMP + H2O (R09735, EC 2.10.1.1). Catalysed by molybdopterin molybdotransferase: HWN40_00205, HWN40_12300.

Thiamine biosynthesis, archaea, AIR (+ NAD+) => TMP/TPP (module M00896, complete in this genome):
1. Glycine + NAD+ <=> ADP-5-ethyl-4-methylthiazole-2-carboxylate. NAD+ + Glycine + Hydrogen sulfide <=> Nicotinamide + ADP-5-ethyl-4-methylthiazole-2-carboxylate + 3 H2O (R12026, EC 2.4.2.59). Catalysed by sulfide-dependent adenosine diphosphate thiazole synthase: HWN40_08730.
2. ADP-5-ethyl-4-methylthiazole-2-carboxylate <=> 2-(2-Carboxy-4-methylthiazol-5-yl)ethyl phosphate. Reaction R10711.
3. New starting compound: Aminoimidazole ribotide <=> 4-Amino-2-methyl-5-(phosphooxymethyl)pyrimidine. Aminoimidazole ribotide + S-Adenosyl-L-methionine <=> 4-Amino-2-methyl-5-(phosphooxymethyl)pyrimidine + 5'-Deoxyadenosine + L-Methionine + Formate + CO (R03472, EC 4.1.99.17). Catalysed by phosphomethylpyrimidine synthase: thiC (HWN40_04820), thiC (HWN40_13050), thiC (HWN40_13405).
4. 4-Amino-2-methyl-5-(phosphooxymethyl)pyrimidine <=> 4-Amino-5-hydroxymethyl-2-methylpyrimidine diphosphate. ATP + 4-Amino-2-methyl-5-(phosphooxymethyl)pyrimidine <=> ADP + 4-Amino-5-hydroxymethyl-2-methylpyrimidine diphosphate (R04509, EC 2.7.4.7). Catalysed by hydroxymethylpyrimidine kinase / phosphomethylpyrimidine kinase / thiamine-phosphate diphosphorylase: thiD (HWN40_08755).
5. 4-Amino-5-hydroxymethyl-2-methylpyrimidine diphosphate + 2-(2-Carboxy-4-methylthiazol-5-yl)ethyl phosphate <=> Thiamin monophosphate. 4-Amino-5-hydroxymethyl-2-methylpyrimidine diphosphate + 2-(2-Carboxy-4-methylthiazol-5-yl)ethyl phosphate <=> Thiamin monophosphate + Diphosphate + CO2 (R10712, EC 2.5.1.3). Catalysed by thiamine-phosphate pyrophosphorylase: thiE (HWN40_09355); hydroxymethylpyrimidine kinase / phosphomethylpyrimidine kinase / thiamine-phosphate diphosphorylase: thiD.
6. Thiamin monophosphate <=> Thiamin diphosphate. ATP + Thiamin monophosphate <=> ADP + Thiamin diphosphate (R00617, EC 2.7.4.16). Catalysed by thiamine-monophosphate kinase: thiL (HWN40_11085).

Adenine ribonucleotide biosynthesis, IMP => ADP,ATP (module M00049, complete in this genome):
1. IMP <=> N6-(1,2-Dicarboxyethyl)-AMP. GTP + IMP + L-Aspartate <=> GDP + Orthophosphate + N6-(1,2-Dicarboxyethyl)-AMP (R01135, EC 6.3.4.4). Catalysed by adenylosuccinate synthase: HWN40_04985.
2. N6-(1,2-Dicarboxyethyl)-AMP <=> AMP. N6-(1,2-Dicarboxyethyl)-AMP <=> Fumarate + AMP (R01083, EC 4.3.2.2). Catalysed by adenylosuccinate lyase: HWN40_03185.
3. AMP <=> ADP. ATP + AMP <=> 2 ADP (R00127, EC 2.7.4.3). Catalysed by adenylate kinase: HWN40_02965; adenylate kinase: HWN40_12035.
4. ADP <=> ATP. ATP + NDP <=> ADP + Nucleoside triphosphate (R00331, EC 2.7.4.6). Catalysed by nucleoside-diphosphate kinase: ndk.

Coenzyme F430 biosynthesis, sirohydrochlorin => coenzyme F430 (module M00836, complete in this genome):
1. Sirohydrochlorin <=> Nickel-sirohydrochlorin. Sirohydrochlorin + Nickel(2+) <=> Nickel-sirohydrochlorin + 2 H+ (R11626, EC 4.99.1.11). Catalysed by sirohydrochlorin cobalto/nickelchelatase: cfbA (HWN40_08895).
